guanosine nucleotides degradation III in Ectocarpus
Subsystem of phaeogem Ectocarpus sp2 MALE, a genome-scale metabolic model of Ectocarpus. It holds 3 reactions and 14 genes.

1. Guanine aminohydrolase
   H+ + H2O + guanine => ammonium + xanthine  (cytosol)
   Genes: (Ecto_sp2_M_contig11212_952_1) or (Ecto_sp2_M_contig6912_13900_1)

2. xanthine:NAD+ oxidoreductase
   xanthine + NAD+ + H2O <=> urate + NADH + H+  (cytosol)
   Genes: (Ecto_sp2_M_contig374_9471_1) or (Ecto_sp2_M_contig237_6608_1)

3. Guanosine 5'-monophosphate phosphohydrolase
   GMP + H2O => guanosine + phosphate  (cytosol)
   Genes: (Ecto_sp2_M_contig5707_12382_1) or (Ecto_sp2_M_contig2121_5885_1) or (Ecto_sp2_M_contig2563_7133_1) or (Ecto_sp2_M_contig323_8585_1) or (Ecto_sp2_M_contig11264_981_1) or (Ecto_sp2_M_contig788_14878_1) or (Ecto_sp2_M_contig9259_16193_1) or (Ecto_sp2_M_contig8303_15294_1) or (Ecto_sp2_M_contig307_8262_1) or (Ecto_sp2_M_contig941_16331_1)

Genes: Ecto_sp2_M_contig11212_952_1, Ecto_sp2_M_contig6912_13900_1, Ecto_sp2_M_contig5707_12382_1, Ecto_sp2_M_contig2121_5885_1, Ecto_sp2_M_contig2563_7133_1, Ecto_sp2_M_contig323_8585_1, Ecto_sp2_M_contig11264_981_1, Ecto_sp2_M_contig788_14878_1, Ecto_sp2_M_contig9259_16193_1, Ecto_sp2_M_contig8303_15294_1, Ecto_sp2_M_contig307_8262_1, Ecto_sp2_M_contig941_16331_1, Ecto_sp2_M_contig374_9471_1, Ecto_sp2_M_contig237_6608_1